EMBL GEMs Streptococcus agalactiae 2603V R: Fatty Acid Metabolism
Organism: Streptococcus agalactiae 2603V R
4 reactions.
The model file names no subsystems; reactions are grouped by the subsystem or pathway that their identifiers have in BiGG, VMH, KEGG or MetaCyc, so a group may be only a fragment of its pathway.

reaction | equation | compartment | EC | gene rule | PMID
FAO10 | ATP + 9 CoA + 7 FAD + 8 H2O + 8 NAD+ + Octadecenoate (n-C18:1) → 9 Acetyl-CoA + AMP + 7 FADH2 + 8 H+ + 8 NADH + Diphosphate | cytosol | - | - | -
FAO3: Fatty acid oxidation (octadecanoate) | ATP + 9 CoA + 8 FAD + 8 H2O + 8 NAD+ + Octadecanoate (n-C18:0) → 9 Acetyl-CoA + AMP + 8 FADH2 + 8 H+ + 8 NADH + Diphosphate | cytosol | - | - | -
FAS161: Fatty acid synthase  n C161 | 4 H+ + Malonyl-CoA + 3 NADPH + O2 + Tetradecanoate (n-C14:0) → CO2 + CoA + 3 H2O + Hexadecenoate (n-C16:1) + 3 NADP+ | cytosol | - | - | -
FAS200 | 3 H+ + Malonyl-CoA + 2 NADPH + Octadecanoate (n-C18:0) → CO2 + CoA + H2O + 2 NADP+ + Arachidic acid | cytosol | - | - | -